One subsystem of AGORA2 Ruminococcus bicirculans ERR2221172, a genome-scale metabolic model of Ruminococcus bicirculans ERR2221172, version 2.01: 3 reactions and 2 genes.

- Guanine + 5-Phospho-alpha-D-ribose 1-diphosphate => GMP + Diphosphate in the cytosol. Guanine Phosphoribosyltransferase (EC 2.4.2.22, 2.4.2.7, 2.4.2.8), encoded by ERR2221172.contigs.RAST.CDS.1800. Rhea 25427; KEGG R01229; MetaNetX MNXR100409.
- Hypoxanthine + 5-Phospho-alpha-D-ribose 1-diphosphate => IMP + Diphosphate in the cytosol. Hypoxanthine Phosphoribosyltransferase (Hypoxanthine) (EC 2.4.2.8), encoded by ERR2221172.contigs.RAST.CDS.1800. Rhea 17976; KEGG R01132; MetaNetX MNXR100752.
- 5-Phospho-alpha-D-ribose 1-diphosphate + uracil => Diphosphate + UMP in the cytosol. uracil phosphoribosyltransferase (EC 2.4.2.9), encoded by ERR2221172.contigs.RAST.CDS.2570 and unknown gene. KEGG R00966; MetaNetX MNXR105142.

Subsystem: Nucleotide salvage pathway